Cardiolipin Biosynthesis CL(a-13:0/a-13:0/i-24:0/i-16:0) (SMP0043959, PW044863)

Organism: Homo sapiens
Category: Disease

Reactions
1. NADH + Dihydroxyacetone phosphate + Hydrogen Ion => NAD + Glycerol 3-phosphate; catalysed by Glycerol-3-phosphate dehydrogenase [NAD(+)], cytoplasmic (GPD1)
2. Anteisotridecanoyl-CoA + Glycerol 3-phosphate => Coenzyme A + LPA(a-13:0/0:0); catalysed by Glycerol-3-phosphate acyltransferase 1, mitochondrial (GPAM)
3. Anteisotridecanoyl-CoA + LPA(a-13:0/0:0) => Coenzyme A + PA(a-13:0/a-13:0); catalysed by 1-acyl-sn-glycerol-3-phosphate acyltransferase epsilon (AGPAT5)
4. Cytidine triphosphate + PA(a-13:0/a-13:0) => CDP-DG(a-13:0/a-13:0) + Pyrophosphate; catalysed by Phosphatidate cytidylyltransferase 2 (CDS2); EC 2.7.7.41
5. CDP-DG(a-13:0/a-13:0) + Glycerol 3-phosphate => Cytidine monophosphate + PGP(a-13:0/a-13:0); catalysed by CDP-diacylglycerol--glycerol-3-phosphate 3-phosphatidyltransferase, mitochondrial (PGS1); EC 2.7.8.5
6. Water + PGP(a-13:0/a-13:0) => Phosphate + PG(a-13:0/a-13:0); catalysed by Phosphatidylglycerophosphatase and protein-tyrosine phosphatase 1 (PTPMT1)
7. PG(a-13:0/a-13:0) + CDP-DG(i-24:0/i-16:0) => Cytidine monophosphate + CL(a-13:0/a-13:0/i-24:0/i-16:0); catalysed by Cardiolipin synthase (CRLS1)

Linked pathways
Glycolysis via Dihydroxyacetone phosphate

Proteins
Phosphatidate cytidylyltransferase 2 (CDS2, O95674); Cardiolipin synthase (CRLS1, Q9UJA2); CDP-diacylglycerol--glycerol-3-phosphate 3-phosphatidyltransferase, mitochondrial (PGS1, Q32NB8); Glycerol-3-phosphate acyltransferase 1, mitochondrial (GPAM, Q9HCL2); Glycerol-3-phosphate dehydrogenase [NAD(+)], cytoplasmic (GPD1, P21695); Phosphatidylglycerophosphatase and protein-tyrosine phosphatase 1 (PTPMT1, Q8WUK0); 1-acyl-sn-glycerol-3-phosphate acyltransferase epsilon (AGPAT5, Q9NUQ2)

Metabolites
Anteisotridecanoyl-CoA; CDP-DG(a-13:0/a-13:0); CDP-DG(i-24:0/i-16:0); CL(a-13:0/a-13:0/i-24:0/i-16:0); Coenzyme A; Cytidine monophosphate; Cytidine triphosphate; Dihydroxyacetone phosphate; Glycerol 3-phosphate; Hydrogen Ion; LPA(a-13:0/0:0); NAD; NADH; PA(a-13:0/a-13:0); PG(a-13:0/a-13:0); PGP(a-13:0/a-13:0); Phosphate; Pyrophosphate; Water

Description
Cardiolipin (CL) is an important component of the inner mitochondrial membrane where it constitutes about 20% of the total lipid composition. It is essential for the optimal function of numerous enzymes that are involved in mitochondrial energy metabolism. (Wikipedia) Cardiolipin biosynthesis occurs mainly in the mitochondria, but there also exists an alternative synthesis route for CDP-diacylglycerol that takes place in the endoplasmic reticulum. This second route may supplement this pathway. All membrane-localized enzymes are coloured dark green in the image. First, dihydroxyacetone phosphate (or glycerone phosphate) from glycolysis is used by the cytosolic enzyme glycerol-3-phosphate dehydrogenase [NAD(+)] to synthesize sn-glycerol 3-phosphate. Second, the mitochondrial outer membrane enzyme glycerol-3-phosphate acyltransferase esterifies an acyl-group to the sn-1 position of sn-glycerol 3-phosphate to form 1-acyl-sn-glycerol 3-phosphate (lysophosphatidic acid or LPA). Third, the enzyme 1-acyl-sn-glycerol-3-phosphate acyltransferase converts LPA into phosphatidic acid (PA or 1,2-diacyl-sn-glycerol 3-phosphate) by esterifying an acyl-group to the sn-2 position of the glycerol backbone. PA is then transferred to the inner mitochondrial membrane to continue cardiolipin synthesis. Fourth, magnesium-dependent phosphatidate cytidylyltransferase catalyzes the conversion of PA into CDP-diacylglycerol. Fifth, CDP-diacylglycerol--glycerol-3-phosphate 3-phosphatidyltransferase synthesizes phosphatidylglycerophosphate (PGP). Sixth, phosphatidylglycerophosphatase and protein-tyrosine phosphatase dephosphorylates PGP to form phosphatidylglycerol (PG). Last, cardiolipin synthase catalyzes the synthesis of cardiolipin by transferring a phosphatidyl group from a second CDP-diacylglycerol to PG. It requires a divalent metal cation cofactor. Newly synthesized cardiolipins undergo remodeling, a process carried out by the enzyme tafazzin. A mutated tafazzin gene disrupts this post-synthetic remodeling and causes Barth syndrome (BTHS), an X-linked human disease (PMID: 16973164). BTHS patients seem to lack acyl specificity and consequently, many potential cardiolipin species can exist (PMID: 16226238).

References
PMID 16678169, PMID 21173190, PMID 22409430, PMID 18238778, PMID 16460752, PMID 24549054, PMID 7772607, PMID 14702039, PMID 17974005